A KEGG organism pathway
Organism: Clostridium botulinum E3 (Prokaryotes > Bacteria > Clostridia > Clostridium)
Projected from a reference pathway through KEGG orthologs, so not all of it need apply to this organism.

Reaction sequence 1
Step 1: D-Fructose 6-phosphate => D-Glucosamine 6-phosphate. L-Glutamine + D-Fructose 6-phosphate <=> L-Glutamate + D-Glucosamine 6-phosphate (R00768, EC 2.6.1.16). Catalysed by glutamine---fructose-6-phosphate transaminase (isomerizing): glmS (CLH_0323).
Step 2: D-Glucosamine 6-phosphate <=> alpha-D-Glucosamine 1-phosphate. alpha-D-Glucosamine 1-phosphate <=> D-Glucosamine 6-phosphate (R02060, EC 5.4.2.10). Catalysed by phosphoglucosamine mutase: glmM (CLH_0300).
Step 3: alpha-D-Glucosamine 1-phosphate => N-Acetyl-alpha-D-glucosamine 1-phosphate. Acetyl-CoA + alpha-D-Glucosamine 1-phosphate <=> CoA + N-Acetyl-alpha-D-glucosamine 1-phosphate (R05332, EC 2.3.1.157). Catalysed by bifunctional UDP-N-acetylglucosamine pyrophosphorylase / glucosamine-1-phosphate N-acetyltransferase: glmU (CLH_0140).
Step 4: N-Acetyl-alpha-D-glucosamine 1-phosphate => UDP-N-acetyl-alpha-D-glucosamine. UTP + N-Acetyl-alpha-D-glucosamine 1-phosphate <=> Diphosphate + UDP-N-acetyl-alpha-D-glucosamine (R00416, EC 2.7.7.23). Catalysed by bifunctional UDP-N-acetylglucosamine pyrophosphorylase / glucosamine-1-phosphate N-acetyltransferase: glmU.
Step 5: UDP-N-acetyl-alpha-D-glucosamine => UDP-N-acetyl-3-(1-carboxyvinyl)-D-glucosamine. Phosphoenolpyruvate + UDP-N-acetyl-alpha-D-glucosamine <=> UDP-N-acetyl-3-(1-carboxyvinyl)-D-glucosamine + Orthophosphate (R00660, EC 2.5.1.7). Catalysed by UDP-N-acetylglucosamine 1-carboxyvinyltransferase: murA (CLH_0493), murA (CLH_3346).
Step 6: UDP-N-acetyl-3-(1-carboxyvinyl)-D-glucosamine => UDP-N-acetylmuramate. UDP-N-acetylmuramate + NAD+ <=> UDP-N-acetyl-3-(1-carboxyvinyl)-D-glucosamine + NADH + H+ (R03191, EC 1.3.1.98). Catalysed by UDP-N-acetylmuramate dehydrogenase: murB (CLH_3093). Alternatively: UDP-N-acetylmuramate + NADP+ <=> UDP-N-acetyl-3-(1-carboxyvinyl)-D-glucosamine + NADPH + H+ (R03192, EC 1.3.1.98). Catalysed by UDP-N-acetylmuramate dehydrogenase: murB.

Reaction sequence 2
Step 1: alpha-D-Glucose => alpha-D-Glucose 6-phosphate. ATP + alpha-D-Glucose <=> ADP + alpha-D-Glucose 6-phosphate (R01786, EC 2.7.1.2). Catalysed by glucokinase: CLH_1551, CLH_3146.
Step 2: alpha-D-Glucose 6-phosphate <=> D-Glucose 1-phosphate. D-Glucose 1-phosphate <=> alpha-D-Glucose 6-phosphate (R00959, EC 5.4.2.2). Catalysed by phosphoglucomutase: CLH_2229.
Step 3: D-Glucose 1-phosphate <=> UDP-glucose. UTP + D-Glucose 1-phosphate <=> Diphosphate + UDP-glucose (R00289, EC 2.7.7.9). Catalysed by UTP--glucose-1-phosphate uridylyltransferase: galU (CLH_2921), galU (CLH_3194).

Reaction sequence 3 (genes listed for only part of it)
Step 1: D-Fructose 6-phosphate <=> D-Mannose 6-phosphate. D-Mannose 6-phosphate <=> D-Fructose 6-phosphate (R00772, EC 5.3.1.8). Catalysed by mannose-6-phosphate isomerase: manA (CLH_1550), manA (CLH_2875).
Step 2: D-Mannose 6-phosphate <=> D-Mannose 1-phosphate. Reaction R01818. No gene is listed for this step.
Step 3: D-Mannose 1-phosphate <=> GDP-mannose. GTP + D-Mannose 1-phosphate <=> Diphosphate + GDP-mannose (R00885, EC 2.7.7.13). Catalysed by mannose-1-phosphate guanylyltransferase: CLH_0356, CLH_3209.

Further reactions
* UDP-glucose <=> UDP-alpha-D-galactose (R00291, EC 5.1.3.2). Catalysed by UDP-glucose 4-epimerase: galE (CLH_1889).
* D-Glucosamine 6-phosphate => D-Fructose 6-phosphate. D-Glucosamine 6-phosphate + H2O <=> D-Fructose 6-phosphate + Ammonia (R00765, EC 3.5.99.6). Catalysed by glucosamine-6-phosphate deaminase: nagB (CLH_0681).
* UDP-N-acetyl-alpha-D-glucosamine <=> UDP-N-acetyl-D-mannosamine (R00420, EC 5.1.3.14). Catalysed by UDP-N-acetylglucosamine 2-epimerase (non-hydrolysing): mnaA (CLH_0481).
* N-Acetyl-D-glucosamine 6-phosphate => D-Glucosamine 6-phosphate. N-Acetyl-D-glucosamine 6-phosphate + H2O <=> D-Glucosamine 6-phosphate + Acetate (R02059, EC 3.5.1.25). Catalysed by N-acetylglucosamine-6-phosphate deacetylase: nagA (CLH_0680), nagA (CLH_2885).
* N-Acetyl-D-glucosamine => N-Acetyl-D-glucosamine 6-phosphate. Protein N(pi)-phospho-L-histidine + N-Acetyl-D-glucosamine <=> Protein histidine + N-Acetyl-D-glucosamine 6-phosphate (R05199, EC 2.7.1.193). Catalysed by sugar PTS system EIIA component: ptbA (CLH_3173); N-acetylglucosamine PTS system EIICBA or EIICB component: nagE (CLH_0682).
* Chitobiose => N-Acetyl-D-glucosamine. Chitobiose + H2O <=> 2 N-Acetyl-D-glucosamine (R00022, EC 3.2.1.52). Catalysed by hexosaminidase: CLH_1368.
* N-Acetylmuramate => N-Acetylmuramic acid 6-phosphate. N-Acetylmuramate + Protein N(pi)-phospho-L-histidine <=> N-Acetylmuramic acid 6-phosphate + Protein histidine (R08559, EC 2.7.1.192). Catalysed by sugar PTS system EIIA component: ptbA.
* alpha-D-Glucose 6-phosphate <=> beta-D-Fructose 6-phosphate (R02740, EC 5.3.1.9). Catalysed by glucose-6-phosphate isomerase: pgi (CLH_0389).
* alpha-D-Glucose 6-phosphate <=> D-Fructose 6-phosphate (R13199, EC 5.3.1.9). Catalysed by glucose-6-phosphate isomerase: pgi.
* D-Glucose 1-phosphate <=> ADP-glucose. ATP + D-Glucose 1-phosphate <=> Diphosphate + ADP-glucose (R00948, EC 2.7.7.27). Catalysed by glucose-1-phosphate adenylyltransferase: glgD (CLH_3162), glgC (CLH_3163).
* D-Glucose 1-phosphate => dTDP-glucose. dTTP + D-Glucose 1-phosphate <=> Diphosphate + dTDP-glucose (R02328, EC 2.7.7.24). Catalysed by glucose-1-phosphate thymidylyltransferase: rfbA (CLH_3004), rfbA (CLH_3198).
* D-Mannose => D-Mannose 6-phosphate. Protein N(pi)-phospho-L-histidine + D-Mannose <=> Protein histidine + D-Mannose 6-phosphate (R02630, EC 2.7.1.191). Catalysed by mannose PTS system EIIAB component: CLH_1314; mannose PTS system EIIC component: CLH_1315; mannose PTS system EIID component: CLH_1316.
* D-Fructose => D-Fructose 6-phosphate. ATP + D-Fructose <=> ADP + D-Fructose 6-phosphate (R00760, EC 2.7.1.4). Catalysed by fructokinase: CLH_2691, CLH_3234.
* D-Glucose => alpha-D-Glucose 6-phosphate. Protein N(pi)-phospho-L-histidine + D-Glucose <=> Protein histidine + alpha-D-Glucose 6-phosphate (R02738, EC 2.7.1.199). Catalysed by sugar PTS system EIIA component: ptbA; glucose PTS system EIICBA or EIICB component: CLH_3174.
* N-Acetyl-D-galactosamine => N-Acetyl-D-galactosamine 6-phosphate. N-Acetyl-D-galactosamine + Protein N(pi)-phospho-L-histidine <=> N-Acetyl-D-galactosamine 6-phosphate + Protein histidine (R08366, EC 2.7.1.-). Catalysed by N-acetylgalactosamine PTS system EIIA component: CLH_2878; N-acetylgalactosamine PTS system EIIB component: CLH_2883; N-acetylgalactosamine PTS system EIIC component: CLH_2882; N-acetylgalactosamine PTS system EIID component: CLH_2881.
* D-Galactosamine => D-Galactosamine 6-phosphate. D-Galactosamine + Protein N(pi)-phospho-L-histidine <=> D-Galactosamine 6-phosphate + Protein histidine (R08367, EC 2.7.1.-). Catalysed by N-acetylgalactosamine PTS system EIIA component: CLH_2878.

This pathway is Amino sugar and nucleotide sugar metabolism - Clostridium botulinum E3.
KEGG pathway cbt00520
Class: Metabolism > Glycan biosynthesis and metabolism

Modules complete in this genome
* UDP-Glc biosynthesis, Glc => UDP-Glc (M00549)
* UDP-GlcNAc biosynthesis, prokaryotes, Fru-6P => UDP-GlcNAc (M00909)
* UDP-MurNAc biosynthesis, Fru-6P => UDP-MurNAc (M00995)
